One subsystem of AGORA2 Streptococcus mutans TCI 123, a genome-scale metabolic model of Streptococcus mutans TCI 123, version 2.01: 12 reactions and 21 genes.

- D-Erythrose 4-phosphate + H2O + Phosphoenolpyruvate -> 2-Dehydro-3-deoxy-D-arabino-heptonate 7-phosphate + phosphate in the cytosol. 3-deoxy-D-arabino-heptulosonate 7-phosphate synthetase (EC 4.1.2.15), encoded by unknown genes and (K73_RS0108250 or K73_RS0108240).
- 2-Dehydro-3-deoxy-D-arabino-heptonate 7-phosphate -> 3-Dehydroquinate + phosphate in the cytosol. 3-dehydroquinate synthase (EC 4.2.3.4), encoded by aroB or K73_RS0103500.
- 3-Dehydroquinate -> 3-Dehydroshikimate + H2O in the cytosol. 3-dehydroquinate dehydratase, irreversible (EC 4.2.1.10), encoded by K73_RS0103490.
- 3-Dehydroshikimate + H+ + NADPH <-> NADP+ + Shikimate in the cytosol. shikimate dehydrogenase (EC 1.1.1.25), encoded by K73_RS0103495 or WP_002271131.1.
- ATP + Shikimate -> ADP + H+ + Shikimate 5-phosphate in the cytosol. shikimate kinase (EC 2.7.1.71), encoded by K73_RS0103525 or I6L88_RS05300.
- Phosphoenolpyruvate + Shikimate 5-phosphate <-> 5-O-(1-Carboxyvinyl)-3-phosphoshikimate + phosphate in the cytosol. 3-phosphoshikimate 1-carboxyvinyltransferase (EC 2.5.1.19), encoded by K73_RS0103520.
- 5-O-(1-Carboxyvinyl)-3-phosphoshikimate -> chorismate + phosphate in the cytosol. chorismate synthase (EC 4.2.3.5), encoded by WP_002264796.1 or K73_RS0103505.
- chorismate -> Prephenate in the cytosol. chorismate mutase (EC 5.4.99.5), encoded by WP_002262050.1 or I6L88_RS03090.
- L-Arogenate + Oxaloacetate <-> L-aspartate + Prephenate in the cytosol. L-arogenate:2-oxoglutarate aminotransferase (EC 2.6.1.57), encoded by K73_RS0100145.
- H+ + Prephenate -> CO2 + H2O + keto-phenylpyruvate in the cytosol. prephenate dehydratase (EC 4.2.1.51), encoded by K73_RS0103530 or pheA.
- 2-Oxoglutarate + L-phenylalanine <-> L-glutamate + keto-phenylpyruvate in the cytosol. Phenylalanine Transaminase (EC 2.6.1.1, 2.6.1.42, 2.6.1.5, 2.6.1.57, 2.6.1.58, 2.6.1.9), encoded by K73_RS0100145 or (unknown gene and (K73_RS0105760 or WP_002263171.1)).
- H+ + L-phenylalanine -> CO2 + 2-phenylethanamine in the cytosol. L-Phenylalanine Carboxy-Lyase (EC 4.1.1.28, 4.1.1.53), encoded by WP_002274006.1 or K73_RS0103210.

Genes: WP_002262050.1, I6L88_RS03090, WP_002264796.1, K73_RS0103505, K73_RS0108250, K73_RS0108240, aroB, K73_RS0103500, K73_RS0103490, K73_RS0100145, K73_RS0105760, WP_002263171.1, WP_002274006.1, K73_RS0103210, K73_RS0103530, pheA, K73_RS0103520, K73_RS0103495, WP_002271131.1, K73_RS0103525, I6L88_RS05300

Subsystem: Phenylalanine metabolism